Metabolic pathways - Sedimentisphaera salicampi (part 5 of 5)
KEGG pathway pbp01100
Organism: Sedimentisphaera salicampi (Prokaryotes > Bacteria > Planctomycetota > Sedimentisphaera)
Genes are placed on KEGG's reference pathway by orthology. The organism may not use every step.

[Further reactions]
NAD+ <=> Nicotinamide. NAD+ + Histone N6-acetyl-L-lysine + H2O <=> Nicotinamide + Histone-L-lysine + O-Acetyl-ADP-ribose + H+ (R10633, EC 2.3.1.286). Catalysed by NAD-dependent protein deacetylase/lipoamidase: cobB (STSP1_01009).
NAD+ <=> Nicotinamide. NAD+ + Protein N6-acetyl-L-lysine + H2O <=> Nicotinamide + Protein lysine + O-Acetyl-ADP-ribose + H+ (R10634, EC 2.3.1.286). Catalysed by NAD-dependent protein deacetylase/lipoamidase: cobB.
dGDP <=> dGMP. ATP + dGMP <=> ADP + dGDP (R02090, EC 2.7.4.8). Catalysed by guanylate kinase: gmk_1, gmk_2.
dCDP <=> dCMP. ATP + dCMP <=> ADP + dCDP (R01665, EC 2.7.4.25). Catalysed by CMP/dCMP kinase: cmk.
4-Methyl-2-oxopentanoate <=> 3-Methylbutanoyl-CoA. 4-Methyl-2-oxopentanoate + CoA + 2 Oxidized ferredoxin <=> 3-Methylbutanoyl-CoA + CO2 + 2 Reduced ferredoxin + H+ (R08566, EC 1.2.7.7). Catalysed by 2-oxoisovalerate ferredoxin oxidoreductase alpha subunit: korA_1; 2-oxoisovalerate ferredoxin oxidoreductase beta subunit: korB_1; 2-oxoisovalerate ferredoxin oxidoreductase delta subunit: STSP1_01191.
L-Alanine <=> D-Alanine (R00401, EC 5.1.1.1). Catalysed by alanine racemase: alr1 (STSP1_02321).
D-Arginine <=> 5-Guanidino-2-oxopentanoate. D-Arginine + 2-Oxo acid <=> 5-Guanidino-2-oxopentanoate + D-Amino acid (R02924, EC 2.6.1.21). Catalysed by D-alanine transaminase: dat.
Indole <=> L-Tryptophan. L-Serine + Indole <=> L-Tryptophan + H2O (R00674, EC 4.2.1.20). Catalysed by tryptophan synthase alpha chain: trpA; tryptophan synthase beta chain: trpB_1, trpB_2.
D-Gluconic acid <=> D-Glucono-1,5-lactone. D-Glucono-1,5-lactone + H2O <=> D-Gluconic acid (R01519, EC 3.1.1.17). Catalysed by gluconolactonase: bsaA.
2-Dehydro-3-deoxy-D-gluconate <=> (4S)-4,6-Dihydroxy-2,5-dioxohexanoate. 2-Dehydro-3-deoxy-D-gluconate + NAD+ <=> (4S)-4,6-Dihydroxy-2,5-dioxohexanoate + NADH + H+ (R01542, EC 1.1.1.127). Catalysed by 2-dehydro-3-deoxy-D-gluconate 5-dehydrogenase: kduD (STSP1_00069).
O-Phospho-L-serine <=> L-Cysteine. O-Phospho-L-serine + Hydrogen sulfide <=> L-Cysteine + Orthophosphate (R07274, EC 2.5.1.47). Catalysed by cysteine synthase: cysK.
dTTP <=> dTMP. dTTP + H2O <=> dTMP + Diphosphate (R11323, EC 3.6.1.-). Catalysed by nucleoside triphosphate pyrophosphatase: yhdE.
Thymidine <=> dTMP. dTMP + H2O <=> Thymidine + Orthophosphate (R01569, EC 3.1.3.5). Catalysed by 5'/3'-nucleotidase: surE.
Biotin <=> Biotinyl-5'-AMP. ATP + Biotin <=> Diphosphate + Biotinyl-5'-AMP (R01074, EC 6.3.4.15). Catalysed by BirA family transcriptional regulator, biotin operon repressor / biotin---[acetyl-CoA-carboxylase] ligase: birA (STSP1_01772).
Biotinyl-5'-AMP <=> Holo-[carboxylase]. Biotinyl-5'-AMP + Apo-[carboxylase] <=> AMP + Holo-[carboxylase] (R05145, EC 6.3.4.15). Catalysed by BirA family transcriptional regulator, biotin operon repressor / biotin---[acetyl-CoA-carboxylase] ligase: birA.
alpha-Maltose 1-phosphate <=> Amylose. alpha-Maltose 1-phosphate + Amylose(n) <=> Orthophosphate + Amylose(n+2) (R09994, EC 2.4.99.16). Catalysed by starch synthase (maltosyl-transferring): glgE (STSP1_00166).
Starch <=> Dextrin. Starch <=> Dextrin + Maltose (R02112, EC 3.2.1.1). Catalysed by alpha-amylase: STSP1_00333.
Maltodextrin <=> Maltose. Maltodextrin + H2O <=> Maltose (R11262, EC 3.2.1.1). Catalysed by alpha-amylase: STSP1_00333.
Maltose <=> D-Glucose. Maltose + H2O <=> 2 D-Glucose (R00028, EC 3.2.1.20). Catalysed by alpha-glucosidase: STSP1_00239, yicI_1, yicI_4.
S-Adenosyl-L-homocysteine <=> S-Inosyl-L-homocysteine. S-Adenosyl-L-homocysteine + H2O <=> S-Inosyl-L-homocysteine + Ammonia (R00193, EC 3.5.4.28). Catalysed by 5-methylthioadenosine/S-adenosylhomocysteine deaminase: mtaD.
7,8-Dihydrobiopterin <=> Biopterin. 7,8-Dihydrobiopterin + NADP+ <=> Biopterin + NADPH + H+ (R12644, EC 1.5.1.33). Catalysed by pteridine reductase: fabG_2 (STSP1_00957).
Tetrahydrobiopterin <=> Biopterin. Tetrahydrobiopterin + 2 NADP+ <=> Biopterin + 2 NADPH + 2 H+ (R01812, EC 1.5.1.33). Catalysed by pteridine reductase: fabG_2.
Tetrahydrobiopterin <=> 7,8-Dihydrobiopterin. Tetrahydrobiopterin + NADP+ <=> 7,8-Dihydrobiopterin + NADPH + H+ (R11765, EC 1.5.1.33). Catalysed by pteridine reductase: fabG_2.
Naringenin 7-O-beta-D-glucoside <=> Naringin. Naringin + H2O <=> Naringenin 7-O-beta-D-glucoside + beta-L-Rhamnose (R13064, EC 3.2.1.40). Catalysed by alpha-L-rhamnosidase: STSP1_01073, STSP1_01345, STSP1_02104.
Naringenin <=> Naringenin 7-O-beta-D-glucoside. Naringenin 7-O-beta-D-glucoside + H2O <=> Naringenin + beta-D-Glucose (R13081, EC 3.2.1.21). Catalysed by beta-glucosidase: xyl3A_1, bglB, xyl3A_2, bglX; beta-glucosidase: bglA.
(S)-4-Hydroxymandelonitrile <=> Dhurrin. Dhurrin + H2O <=> (S)-4-Hydroxymandelonitrile + beta-D-Glucose (R10035, EC 3.2.1.21). Catalysed by beta-glucosidase: xyl3A_1, bglB, xyl3A_2, bglX; beta-glucosidase: bglA.
Sphingosine <=> Psychosine. Psychosine + H2O <=> D-Galactose + Sphingosine (R13179, EC 3.2.1.46). Catalysed by galactosylceramidase: STSP1_01101, STSP1_02287.
N-Acylsphingosine <=> Glucosylceramide. Glucosylceramide + H2O <=> D-Glucose + N-Acylsphingosine (R01498, EC 3.2.1.45). Catalysed by non-lysosomal glucosylceramidase: STSP1_00623.
N-Acylsphingosine <=> Galactosylceramide. Galactosylceramide + H2O <=> D-Galactose + N-Acylsphingosine (R03617, EC 3.2.1.46). Catalysed by galactosylceramidase: STSP1_01101, STSP1_02287.
Galactosylceramide <=> GM4. Galactosylceramide + N-Acetylneuraminate <=> GM4 + H2O (R04018, EC 3.2.1.18). Catalysed by sialidase-1: nedA_1 (STSP1_00547), nedA_2 (STSP1_00548), nedA_3 (STSP1_00549).
Galactosylceramide <=> Sulfatide. Sulfatide + H2O <=> Galactosylceramide + Sulfate (R04856, EC 3.1.6.1, 3.1.6.8). Catalysed by arylsulfatase: STSP1_01495; arylsulfatase A: atsA_9 (STSP1_00561), atsA_36 (STSP1_01703).
L-Ribulose 5-phosphate <=> L-Ribulose. ATP + L-Ribulose <=> ADP + L-Ribulose 5-phosphate (R02439, EC 2.7.1.16). Catalysed by L-ribulokinase: araB.
Sarcosine <=> Betaine. 2 S-Adenosyl-L-methionine + Sarcosine <=> 2 S-Adenosyl-L-homocysteine + Betaine (R10061, EC 2.1.1.157). Catalysed by sarcosine/dimethylglycine N-methyltransferase: STSP1_02232.
Propanoate <=> Propanoyl-CoA. ATP + Propanoate + CoA <=> AMP + Diphosphate + Propanoyl-CoA (R00925, EC 6.2.1.1). Catalysed by acetyl-CoA synthetase: acsA.
Propanoate <=> Propanoyl phosphate. ATP + Propanoate <=> ADP + Propanoyl phosphate (R01353, EC 2.7.2.1). Catalysed by acetate kinase: ackA.
D-Tagatose 6-phosphate <=> D-Tagatose 1,6-bisphosphate. D-Tagatose 6-phosphate + ATP <=> D-Tagatose 1,6-bisphosphate + ADP (R03236, EC 2.7.1.11). Catalysed by 6-phosphofructokinase 1: pfkA1; ATP-dependent phosphofructokinase / diphosphate-dependent phosphofructokinase: pfkA, pfp.
D-Tagatose 6-phosphate <=> D-Tagatose 1,6-bisphosphate. CTP + D-Tagatose 6-phosphate <=> CDP + D-Tagatose 1,6-bisphosphate (R03237, EC 2.7.1.11). Catalysed by 6-phosphofructokinase 1: pfkA1.
D-Tagatose 6-phosphate <=> D-Tagatose 1,6-bisphosphate. UTP + D-Tagatose 6-phosphate <=> UDP + D-Tagatose 1,6-bisphosphate (R03238, EC 2.7.1.11). Catalysed by 6-phosphofructokinase 1: pfkA1.
D-Tagatose 6-phosphate <=> D-Tagatose 1,6-bisphosphate. ITP + D-Tagatose 6-phosphate <=> IDP + D-Tagatose 1,6-bisphosphate (R03239, EC 2.7.1.11). Catalysed by 6-phosphofructokinase 1: pfkA1.
myo-Inositol 4-phosphate <=> myo-Inositol. myo-Inositol 4-phosphate + H2O <=> myo-Inositol + Orthophosphate (R01186, EC 3.1.3.25). Catalysed by myo-inositol-1(or 4)-monophosphatase: suhB_1, suhB_2.
3,4-Dihydroxymandelaldehyde <=> 3,4-Dihydroxyphenylethyleneglycol. 3,4-Dihydroxyphenylethyleneglycol + NAD+ <=> 3,4-Dihydroxymandelaldehyde + NADH + H+ (R04880, EC 1.1.1.1). Catalysed by acetaldehyde dehydrogenase / alcohol dehydrogenase: adhE.
3'-Phosphoadenylyl sulfate <=> Adenylyl sulfate. 3'-Phosphoadenylyl sulfate + H2O <=> Adenylyl sulfate + Orthophosphate (R00508, EC 3.1.3.7). Catalysed by bifunctional oligoribonuclease and PAP phosphatase NrnA: nrnA (STSP1_02251).
D-Galactose <=> D-Tagatose (R13545, EC 5.3.1.4). Catalysed by L-arabinose isomerase: araA.
Arabinan <=> L-Arabinose. Arabinan + H2O <=> Arabinan + L-Arabinose (R01762, EC 3.2.1.55). Catalysed by alpha-L-arabinofuranosidase: abf2 (STSP1_00187), xynZ (STSP1_00558), abfA (STSP1_00590).
Lactose <=> alpha-D-Glucose + D-Galactose. Lactose + H2O <=> alpha-D-Glucose + D-Galactose (R01678, EC 3.2.1.23). Catalysed by beta-galactosidase: lacZ_1 (STSP1_00044), lacZ_2 (STSP1_00610), ebgA_1 (STSP1_00922), ebgA_2 (STSP1_00965), lacZ_4 (STSP1_00993), lacZ_5 (STSP1_01329), ebgA_3 (STSP1_01812), lacZ_7 (STSP1_01971), lacZ_9 (STSP1_02171), lacZ_10 (STSP1_02198), uidA_2 (STSP1_02269), lacZ_11 (STSP1_02276).
Raffinose <=> Sucrose. Raffinose + H2O <=> D-Galactose + Sucrose (R01103, EC 3.2.1.22). Catalysed by alpha-galactosidase: agaA (STSP1_01036), rafA (STSP1_02422).
Raffinose <=> Melibiose. Raffinose + H2O <=> Melibiose + D-Fructose (R02410, EC 3.2.1.26). Catalysed by beta-fructofuranosidase: sacA_1.
Melibiose <=> D-Glucose. Melibiose + H2O <=> D-Galactose + D-Glucose (R01101, EC 3.2.1.22). Catalysed by alpha-galactosidase: agaA, rafA.
Stachyose <=> D-Gal alpha 1->6D-Gal alpha 1->6D-Glucose. Stachyose + H2O <=> D-Gal alpha 1->6D-Gal alpha 1->6D-Glucose + D-Fructose (R03635, EC 3.2.1.26). Catalysed by beta-fructofuranosidase: sacA_1.
D-Gal alpha 1->6D-Gal alpha 1->6D-Glucose <=> D-Galactose. D-Gal alpha 1->6D-Gal alpha 1->6D-Glucose + H2O <=> D-Galactose + Melibiose (R05549, EC 3.2.1.22). Catalysed by alpha-galactosidase: agaA, rafA.
Raffinose <=> Stachyose. Stachyose + H2O <=> Raffinose + D-Galactose (R03634, EC 3.2.1.22). Catalysed by alpha-galactosidase: agaA, rafA.
sn-Glycerol 3-phosphate <=> Glycerone phosphate. sn-Glycerol 3-phosphate + NAD+ <=> Glycerone phosphate + NADH + H+ (R00842, EC 1.1.1.94). Catalysed by glycerol-3-phosphate dehydrogenase (NAD(P)+): gpsA (STSP1_01330).
sn-Glycerol 3-phosphate <=> Glycerone phosphate. sn-Glycerol 3-phosphate + NADP+ <=> Glycerone phosphate + NADPH + H+ (R00844, EC 1.1.1.94). Catalysed by glycerol-3-phosphate dehydrogenase (NAD(P)+): gpsA.
sn-Glycerol 3-phosphate <=> 1-Acyl-sn-glycerol 3-phosphate. Acyl phosphate + sn-Glycerol 3-phosphate <=> 1-Acyl-sn-glycerol 3-phosphate + Orthophosphate (R12241, EC 2.3.1.275). Catalysed by acyl phosphate:glycerol-3-phosphate acyltransferase: plsY (STSP1_02211).
1,2-Diacyl-sn-glycerol <=> Phosphatidate. ATP + 1,2-Diacyl-sn-glycerol <=> ADP + Phosphatidate (R02240, EC 2.7.1.107). Catalysed by diacylglycerol kinase (ATP): bmrU (STSP1_00193).
1,2-Diacyl-sn-glycerol <=> 1,2-Diacyl-3-alpha-D-glucosyl-sn-glycerol. UDP-glucose + 1,2-Diacyl-sn-glycerol <=> UDP + 1,2-Diacyl-3-alpha-D-glucosyl-sn-glycerol (R10850, EC 2.4.1.337). Catalysed by 1,2-diacylglycerol 3-alpha-glucosyltransferase: mgtA (STSP1_01099).
Lactosylceramide <=> Globotriaosylceramide. H2O + Globotriaosylceramide <=> D-Galactose + Lactosylceramide (R05961, EC 3.2.1.22). Catalysed by alpha-galactosidase: agaA, rafA.
5-Dehydro-4-deoxy-D-glucuronate <=> (4S)-4,6-Dihydroxy-2,5-dioxohexanoate (R04383, EC 5.3.1.17). Catalysed by 4-deoxy-L-threo-5-hexosulose-uronate ketol-isomerase: kduI (STSP1_00066).
CDP-diacylglycerol <=> Phosphatidylglycerophosphate. CDP-diacylglycerol + sn-Glycerol 3-phosphate <=> CMP + Phosphatidylglycerophosphate (R01801, EC 2.7.8.5). Catalysed by CDP-diacylglycerol---glycerol-3-phosphate 3-phosphatidyltransferase: pgsA (STSP1_01832).
D-Glucose 6-phosphate <=> D-Glucose. ATP + D-Glucose <=> ADP + D-Glucose 6-phosphate (R00299, EC 2.7.1.2). Catalysed by glucokinase: mak_1, glcK_1, mak_2, glcK_2.
D-Glucose 6-phosphate <=> D-Fructose 6-phosphate (R00771, EC 5.3.1.9). Catalysed by glucose-6-phosphate isomerase: pgi.
D-Ornithine <=> 5-Amino-2-oxopentanoic acid. D-Ornithine + 2-Oxo acid <=> 5-Amino-2-oxopentanoic acid + D-Amino acid (R02459, EC 2.6.1.21). Catalysed by D-alanine transaminase: dat.
Lactosylceramide <=> Glucosylceramide. Lactosylceramide + H2O <=> Glucosylceramide + D-Galactose (R03355, EC 3.2.1.23). Catalysed by beta-galactosidase: lacZ_1, lacZ_2, ebgA_1, ebgA_2, lacZ_4, lacZ_5, ebgA_3, lacZ_7, lacZ_9, lacZ_10, uidA_2, lacZ_11.
Lactosylceramide <=> Lactosylceramide sulfate. Lactosylceramide sulfate + H2O <=> Lactosylceramide + Sulfate (R12961, EC 3.1.6.8). Catalysed by arylsulfatase A: atsA_9, atsA_36.
Cys-Gly <=> Glycine + L-Cysteine. Cys-Gly + H2O <=> L-Cysteine + Glycine (R00899, EC 3.4.13.-). Catalysed by dipeptidase D: pepD (STSP1_01570).
R-S-Cysteinylglycine <=> S-Substituted L-cysteine. R-S-Cysteinylglycine + H2O <=> S-Substituted L-cysteine + Glycine (R04951, EC 3.4.13.-). Catalysed by dipeptidase D: pepD.
L-Fucose <=> L-Fuculose (R03163, EC 5.3.1.25, 5.3.1.3). Catalysed by L-fucose/D-arabinose isomerase: fucI (STSP1_01497).
L-Fuculose <=> L-Fuculose 1-phosphate. ATP + L-Fuculose <=> ADP + L-Fuculose 1-phosphate (R03241, EC 2.7.1.51). Catalysed by L-fuculokinase: fucK (STSP1_02272).
4-Hydroxy-2-oxoglutarate <=> Glyoxylate. 4-Hydroxy-2-oxoglutarate <=> Pyruvate + Glyoxylate (R00470, EC 4.1.3.42). Catalysed by 2-dehydro-3-deoxyphosphogluconate aldolase / (4S)-4-hydroxy-2-oxoglutarate aldolase: kdgA, eda.
ITP <=> IMP. ITP + H2O <=> IMP + Diphosphate (R00720, EC 3.6.1.66). Catalysed by XTP/dITP diphosphohydrolase: rdgB.
ITP <=> IDP. ATP + IDP <=> ADP + ITP (R00722, EC 2.7.4.6). Catalysed by nucleoside-diphosphate kinase: ndk.
Ethanol <=> Acetaldehyde. Ethanol + NAD+ <=> Acetaldehyde + NADH + H+ (R00754, EC 1.1.1.1). Catalysed by acetaldehyde dehydrogenase / alcohol dehydrogenase: adhE.
Dolichyl phosphate D-mannose <=> GDP-mannose + Dolichyl phosphate. GDP-mannose + Dolichyl phosphate <=> GDP + Dolichyl phosphate D-mannose (R01009, EC 2.4.1.83). Catalysed by dolichol-phosphate mannosyltransferase: arnC_1 (STSP1_00264).
Butanal <=> Butanoyl-CoA. Butanal + CoA + NAD+ <=> Butanoyl-CoA + NADH + H+ (R01172, EC 1.2.1.10). Catalysed by acetaldehyde dehydrogenase / alcohol dehydrogenase: adhE.
O-Acetyl-L-homoserine <=> L-Homocysteine. O-Acetyl-L-homoserine + Hydrogen sulfide <=> L-Homocysteine + Acetate (R01287, EC 2.5.1.49). Catalysed by O-acetylhomoserine (thiol)-lyase: mdeA.
1,4-beta-D-Xylan <=> D-Xylose. D-Xylose + 1,4-beta-D-Xylan <=> 1,4-beta-D-Xylan + H2O (R01433, EC 3.2.1.37). Catalysed by xylan 1,4-beta-xylosidase: xsa_1 (STSP1_00096).
2-Dehydro-3-deoxy-D-xylonate <=> Pyruvate. 2-Dehydro-3-deoxy-D-xylonate <=> Pyruvate + Glycolaldehyde (R01782, EC 4.1.2.28). Catalysed by 2-dehydro-3-deoxy-D-pentonate aldolase: yagE (STSP1_01490).
D-Xylose <=> D-Xylulose (R01432, EC 5.3.1.5). Catalysed by xylose isomerase: xylA.
Cob(I)alamin <=> Cobamide coenzyme. ATP + Cob(I)alamin <=> Triphosphate + Cobamide coenzyme (R01492, EC 2.5.1.17). Catalysed by cob(I)alamin adenosyltransferase: btuR.
Deoxycytidine <=> dCMP. dCMP + H2O <=> Deoxycytidine + Orthophosphate (R01664, EC 3.1.3.5). Catalysed by 5'/3'-nucleotidase: surE.
(R)-S-Lactoylglutathione <=> (R)-Lactate. (R)-S-Lactoylglutathione + H2O <=> Glutathione + (R)-Lactate (R01736, EC 3.1.2.6). Catalysed by hydroxyacylglutathione hydrolase: gloB_1 (STSP1_00463), gloB_2 (STSP1_02243).
O-Acetyl-L-homoserine <=> L-Homoserine. Acetyl-CoA + L-Homoserine <=> CoA + O-Acetyl-L-homoserine (R01776, EC 2.3.1.31). Catalysed by homoserine O-acetyltransferase/O-succinyltransferase: metX.
O-Acetyl-L-homoserine <=> L-Homocysteine. O-Acetyl-L-homoserine + Thiosulfate + Thioredoxin + H+ <=> L-Homocysteine + Sulfite + Thioredoxin disulfide + Acetate (R02026). Catalysed by O-acetylhomoserine (thiol)-lyase: mdeA.
Nicotinamide-beta-riboside <=> Nicotinamide D-ribonucleotide. Nicotinamide D-ribonucleotide + H2O <=> Nicotinamide-beta-riboside + Orthophosphate (R02323, EC 3.1.3.5). Catalysed by 5'/3'-nucleotidase: surE.
Nicotinamide D-ribonucleotide <=> NAD+. ATP + Nicotinamide D-ribonucleotide <=> Diphosphate + NAD+ (R00137, EC 2.7.7.18). Catalysed by nicotinate-nucleotide adenylyltransferase: nadD.
L-Rhamnose <=> L-Rhamnulose (R02437, EC 5.3.1.14). Catalysed by L-rhamnose isomerase: rhaA (STSP1_02270).
L-Rhamnulose 1-phosphate <=> Glycerone phosphate. L-Rhamnulose 1-phosphate <=> Glycerone phosphate + (S)-Lactaldehyde (R02263, EC 4.1.2.19). Catalysed by rhamnulose-1-phosphate aldolase: rhaD.
Deoxyuridine <=> dUMP. dUMP + H2O <=> Deoxyuridine + Orthophosphate (R02102, EC 3.1.3.5). Catalysed by 5'/3'-nucleotidase: surE.
beta-D-Fructose 6-phosphate <=> alpha-D-Glucose 6-phosphate. alpha-D-Glucose 6-phosphate <=> beta-D-Fructose 6-phosphate (R02740, EC 5.3.1.9). Catalysed by glucose-6-phosphate isomerase: pgi.
3-Oxoacyl-[acyl-carrier protein] <=> (3R)-3-Hydroxyacyl-[acyl-carrier protein]. (3R)-3-Hydroxyacyl-[acyl-carrier protein] + NADP+ <=> 3-Oxoacyl-[acyl-carrier protein] + NADPH + H+ (R02767, EC 1.1.1.100). Catalysed by 3-oxoacyl-[acyl-carrier protein] reductase: fabG_1.
(3R)-3-Hydroxyacyl-[acyl-carrier protein] <=> trans-2,3-Dehydroacyl-[acyl-carrier protein]. (3R)-3-Hydroxyacyl-[acyl-carrier protein] <=> trans-2,3-Dehydroacyl-[acyl-carrier protein] + H2O (R10208, EC 4.2.1.59). Catalysed by 3-hydroxyacyl-[acyl-carrier-protein] dehydratase: fabZ_1, fabZ_2, fabZ_3; UDP-3-O-[3-hydroxymyristoyl] N-acetylglucosamine deacetylase / 3-hydroxyacyl-[acyl-carrier-protein] dehydratase: lpxC.
UDP-N-acetylmuramoyl-L-alanine <=> UDP-N-acetylmuramoyl-L-alanyl-D-glutamate. ATP + UDP-N-acetylmuramoyl-L-alanine + D-Glutamate <=> ADP + Orthophosphate + UDP-N-acetylmuramoyl-L-alanyl-D-glutamate (R02783, EC 6.3.2.9). Catalysed by UDP-N-acetylmuramoylalanine--D-glutamate ligase: murD (STSP1_00348).
UDP-N-acetylmuramoyl-L-alanyl-gamma-D-glutamyl-L-lysine <=> UDPMurNAc(oyl-L-Ala-D-gamma-Glu-L-Lys-D-Ala-D-Ala). ATP + UDP-N-acetylmuramoyl-L-alanyl-gamma-D-glutamyl-L-lysine + D-Alanyl-D-alanine <=> ADP + Orthophosphate + UDPMurNAc(oyl-L-Ala-D-gamma-Glu-L-Lys-D-Ala-D-Ala) (R04573, EC 6.3.2.10). Catalysed by UDP-N-acetylmuramoyl-tripeptide--D-alanyl-D-alanine ligase: murF.
UDPMurNAc(oyl-L-Ala-D-gamma-Glu-L-Lys-D-Ala-D-Ala) <=> MurAc(oyl-L-Ala-D-gamma-Glu-L-Lys-D-Ala-D-Ala)-diphospho-undecaprenol. UDPMurNAc(oyl-L-Ala-D-gamma-Glu-L-Lys-D-Ala-D-Ala) + di-trans,poly-cis-Undecaprenyl phosphate <=> UMP + MurAc(oyl-L-Ala-D-gamma-Glu-L-Lys-D-Ala-D-Ala)-diphospho-undecaprenol (R05629, EC 2.7.8.13). Catalysed by phospho-N-acetylmuramoyl-pentapeptide-transferase: mraY.
MurAc(oyl-L-Ala-D-gamma-Glu-L-Lys-D-Ala-D-Ala)-diphospho-undecaprenol <=> Undecaprenyl-diphospho-N-acetylmuramoyl-(N-acetylglucosamine)-L-alanyl-gamma-D-glutamyl-L-lysyl-D-alanyl-D-alanine. MurAc(oyl-L-Ala-D-gamma-Glu-L-Lys-D-Ala-D-Ala)-diphospho-undecaprenol + UDP-N-acetyl-alpha-D-glucosamine <=> Undecaprenyl-diphospho-N-acetylmuramoyl-(N-acetylglucosamine)-L-alanyl-gamma-D-glutamyl-L-lysyl-D-alanyl-D-alanine + UDP (R05662, EC 2.4.1.227). Catalysed by UDP-N-acetylglucosamine--N-acetylmuramyl-(pentapeptide) pyrophosphoryl-undecaprenol N-acetylglucosamine transferase: murG.
XTP <=> Xanthosine 5'-phosphate. XTP + H2O <=> Xanthosine 5'-phosphate + Diphosphate (R02720, EC 3.6.1.66). Catalysed by XTP/dITP diphosphohydrolase: rdgB.
Pantetheine <=> Pantetheine 4'-phosphate. ATP + Pantetheine <=> ADP + Pantetheine 4'-phosphate (R02971, EC 2.7.1.33). Catalysed by type III pantothenate kinase: coaX.
UDP-N-acetylmuramoyl-L-alanine <=> UDP-N-acetylmuramate. ATP + UDP-N-acetylmuramate + L-Alanine <=> ADP + Orthophosphate + UDP-N-acetylmuramoyl-L-alanine (R03193, EC 6.3.2.8). Catalysed by UDP-N-acetylmuramate--alanine ligase: murC (STSP1_01522).
2',3'-Cyclic AMP <=> 3'-AMP. 2',3'-Cyclic AMP + H2O <=> 3'-AMP (R03537, EC 3.1.4.16). Catalysed by 2',3'-cyclic-nucleotide 2'-phosphodiesterase: STSP1_01246.
3'-AMP <=> Adenosine. 3'-AMP + H2O <=> Adenosine + Orthophosphate (R01562, EC 3.1.3.6). Catalysed by 5'/3'-nucleotidase: surE.
2',3'-Cyclic UMP <=> 3'-UMP. 2',3'-Cyclic UMP + H2O <=> 3'-UMP (R03538, EC 3.1.4.16). Catalysed by 2',3'-cyclic-nucleotide 2'-phosphodiesterase: STSP1_01246.
3'-UMP <=> Uridine. 3'-UMP + H2O <=> Uridine + Orthophosphate (R01877, EC 3.1.3.6). Catalysed by 5'/3'-nucleotidase: surE.
Carbamate <=> Carbamoyl phosphate. ATP + Carbamate <=> ADP + Carbamoyl phosphate (R01395, EC 6.3.5.5). Catalysed by carbamoyl-phosphate synthase large subunit: STSP1_02141, carB; carbamoyl-phosphate synthase small subunit: carA.
D-Allose 6-phosphate <=> D-Allulose 6-phosphate (R09030, EC 5.3.1.6). Catalysed by ribose 5-phosphate isomerase B: ywlF_1, ywlF_2.
Glutaminyl-tRNA <=> L-Glutamine. ATP + L-Glutamine + tRNA(Gln) <=> AMP + Diphosphate + Glutaminyl-tRNA (R03652, EC 6.1.1.18). Catalysed by glutaminyl-tRNA synthetase: glnS (STSP1_01688).
Phylloquinone <=> Phylloquinol. Phylloquinone + NADH + H+ <=> Phylloquinol + NAD+ (R03816, EC 1.6.5.2). Catalysed by NAD(P)H dehydrogenase (quinone): fldA.
Glutaminyl-tRNA <=> L-Glutamyl-tRNA(Gln). Glutaminyl-tRNA + L-Glutamate + Orthophosphate + ADP <=> L-Glutamyl-tRNA(Gln) + L-Glutamine + ATP + H2O (R03905, EC 6.3.5.7). Catalysed by aspartyl-tRNA(Asn)/glutamyl-tRNA(Gln) amidotransferase subunit A: gatA (STSP1_01632); aspartyl-tRNA(Asn)/glutamyl-tRNA(Gln) amidotransferase subunit B: gatB (STSP1_00907); aspartyl-tRNA(Asn)/glutamyl-tRNA(Gln) amidotransferase subunit C: gatC (STSP1_01633).
L-Glutamyl-tRNA(Gln) <=> L-Glutamate. ATP + L-Glutamate + tRNA(Gln) <=> AMP + Diphosphate + L-Glutamyl-tRNA(Gln) (R03651, EC 6.1.1.24). Catalysed by nondiscriminating glutamyl-tRNA synthetase: gltX.
2',3'-Cyclic CMP <=> 3'-CMP. 2',3'-Cyclic CMP + H2O <=> 3'-CMP (R03929, EC 3.1.4.16). Catalysed by 2',3'-cyclic-nucleotide 2'-phosphodiesterase: STSP1_01246.
3'-CMP <=> Cytidine. 3'-CMP + H2O <=> Cytidine + Orthophosphate (R02370, EC 3.1.3.6). Catalysed by 5'/3'-nucleotidase: surE.
alpha-D-Galactosyl-(1->4)-beta-D-galactosyl-(1->4)-beta-D-glucosyl-(1<->1)-ceramide <=> Lactosylceramide. alpha-D-Galactosyl-(1->4)-beta-D-galactosyl-(1->4)-beta-D-glucosyl-(1<->1)-ceramide + H2O <=> D-Galactose + Lactosylceramide (R03618, EC 3.2.1.22). Catalysed by alpha-galactosidase: agaA, rafA.
GM3 <=> Lactosylceramide. Lactosylceramide + N-Acetylneuraminate <=> GM3 + H2O (R03491, EC 3.2.1.18). Catalysed by sialidase-1: nedA_1, nedA_2, nedA_3.
L-Selenocystathionine <=> Selenohomocysteine. L-Selenocystathionine + H2O <=> Selenohomocysteine + Ammonia + Pyruvate (R04941, EC 4.4.1.13). Catalysed by cysteine-S-conjugate beta-lyase: patB.
Selenohomocysteine <=> L-Selenomethionine. Selenohomocysteine + 5-Methyltetrahydropteroyltri-L-glutamate <=> L-Selenomethionine + Tetrahydropteroyltri-L-glutamate (R09365, EC 2.1.1.13). Catalysed by 5-methyltetrahydrofolate--homocysteine methyltransferase: yitJ_1; methionine synthase / methylenetetrahydrofolate reductase (NADH): yitJ_2.
L-Selenomethionine <=> Selenomethionyl-tRNA(Met). ATP + L-Selenomethionine + tRNA(Met) <=> AMP + Diphosphate + Selenomethionyl-tRNA(Met) (R04773, EC 6.1.1.10). Catalysed by methionyl-tRNA synthetase: metG (STSP1_01676).
D-Urobilinogen <=> Bilirubin beta-diglucuronide. Bilirubin beta-diglucuronide + 2 H2O + 3 Reduced acceptor <=> D-Urobilinogen + 2 D-Glucuronate + 3 Acceptor (R04979, EC 3.2.1.31). Catalysed by beta-glucuronidase: uidA_1.
2',3'-Cyclic GMP <=> Guanosine 3'-phosphate. 2',3'-Cyclic GMP + H2O <=> Guanosine 3'-phosphate (R05135, EC 3.1.4.16). Catalysed by 2',3'-cyclic-nucleotide 2'-phosphodiesterase: STSP1_01246.
Guanosine 3'-phosphate <=> Guanosine. Guanosine 3'-phosphate + H2O <=> Guanosine + Orthophosphate (R02148, EC 3.1.3.6). Catalysed by 5'/3'-nucleotidase: surE.
trans-3-Chloroallyl aldehyde <=> trans-3-Chloro-2-propene-1-ol. trans-3-Chloro-2-propene-1-ol + NAD+ <=> trans-3-Chloroallyl aldehyde + NADH + H+ (R05233, EC 1.1.1.1). Catalysed by acetaldehyde dehydrogenase / alcohol dehydrogenase: adhE.
cis-3-Chloroallyl aldehyde <=> cis-3-Chloro-2-propene-1-ol. cis-3-Chloro-2-propene-1-ol + NAD+ <=> cis-3-Chloroallyl aldehyde + NADH + H+ (R05234, EC 1.1.1.1). Catalysed by acetaldehyde dehydrogenase / alcohol dehydrogenase: adhE.
Linamarin <=> Acetone cyanohydrin. Linamarin + H2O <=> Acetone cyanohydrin + beta-D-Glucose (R10040, EC 3.2.1.21). Catalysed by beta-glucosidase: xyl3A_1, bglB, xyl3A_2, bglX; beta-glucosidase: bglA.
(S)-2-Aminobutanoate <=> 2-Oxobutanoate. (S)-2-Aminobutanoate + 2-Oxoglutarate <=> 2-Oxobutanoate + L-Glutamate (R10991, EC 2.6.1.42). Catalysed by branched-chain amino acid aminotransferase: ilvE.
Dextran <=> Isomaltose (R11309, EC 3.2.1.11). Catalysed by dextranase: STSP1_00327.
H. pylori KDO2-lipid IVA <=> Stearoyl-KDO2-lipid IVA. Octadecanoyl-[acyl-carrier protein] + H. pylori KDO2-lipid IVA <=> Stearoyl-KDO2-lipid IVA + Acyl-carrier protein (R12193, EC 2.3.1.-). Catalysed by Kdo2-lipid IVA lauroyltransferase/acyltransferase: htrB.
Acyl-[acyl-carrier protein] <=> Acyl phosphate. Acyl-[acyl-carrier protein] + Orthophosphate <=> Acyl phosphate + Acyl-carrier protein (R12240, EC 2.3.1.274). Catalysed by phosphate acyltransferase: plsX (STSP1_00766).
Daidzin <=> Daidzein. Daidzin + H2O <=> Daidzein + beta-D-Glucose (R13051, EC 3.2.1.21). Catalysed by beta-glucosidase: xyl3A_1, bglB, xyl3A_2, bglX; beta-glucosidase: bglA.
Acyl-[acyl-carrier protein] + Malonyl-[acyl-carrier protein] <=> 3-Oxoacyl-[acyl-carrier protein] + CO2 + Acyl-carrier protein (R02768, EC 2.3.1.179). Catalysed by 3-oxoacyl-[acyl-carrier-protein] synthase II: fabF_1, fabF_2, fabF_3.

[Other genes on the map]
STSP1_00494: hypothetical protein [K02107]
atpB (STSP1_00503): F-ATPase subunit 6 [K02108]
atpF (STSP1_00505): F-type ATPase subunit b [K02109]
atpE (STSP1_00504): Lipid-binding protein [K02110]
atpA (STSP1_00507): ATP synthase subunit alpha [K02111; EC 7.1.2.2, 7.2.2.1]
atpD (STSP1_00509): ATP synthase subunit beta [K02112; EC 7.1.2.2, 7.2.2.1]
atpH (STSP1_00506): F-type ATPase subunit delta [K02113]
atpC (STSP1_00510): Na(+)-translocating ATPase subunit epsilon [K02114]
atpG (STSP1_00508): F-ATPase gamma subunit [K02115]
ntpA (STSP1_00488): V-type sodium ATPase catalytic subunit A [K02117; EC 7.1.2.2, 7.2.2.1]
ntpB (STSP1_00487): V-type sodium pump subunit B [K02118]
ntpC (STSP1_00490): V-type sodium pump subunit C [K02119]
ntpD (STSP1_00486): V-type sodium pump subunit D [K02120]
STSP1_00491: V-type ATP synthase subunit E [K02121]
ntpG (STSP1_00489): V-type sodium pump subunit G [K02122]
STSP1_00493: V-type ATP synthase subunit I [K02123]
ntpK (STSP1_00492): Sodium ATPase proteolipid component [K02124]
STSP1_01596: putative lipopolysaccharide heptosyltransferase III [K02849; EC 2.4.99.25]
penA (STSP1_01995): Penicillin-binding protein 2 [K03587; EC 3.4.16.4]
pbp (STSP1_01788): Beta-lactam-inducible penicillin-binding protein [K05515; EC 3.4.16.4]
dac (STSP1_01561): D-alanyl-D-alanine carboxypeptidase precursor [K07259; EC 3.4.16.4, 3.4.21.-]
STSP1_01415: putative membrane protein [K14340; EC 2.4.1.-]

[Modules complete in this genome]
Lysine biosynthesis, DAP aminotransferase pathway, aspartate => lysine (M00527)
Valine/isoleucine biosynthesis, pyruvate => valine / 2-oxobutanoate => isoleucine (M00019)
Cysteine biosynthesis, serine => cysteine (M00021)
Shikimate pathway, phosphoenolpyruvate + erythrose-4P => chorismate (M00022)
Tryptophan biosynthesis, chorismate => tryptophan (M00023)
Riboflavin biosynthesis, plants and bacteria, GTP => riboflavin/FMN/FAD (M00125)
Histidine biosynthesis, PRPP => histidine (M00026)
Ornithine biosynthesis, glutamate => ornithine (M00028)
Adenine ribonucleotide biosynthesis, IMP => ADP,ATP (M00049)
Guanine ribonucleotide biosynthesis, IMP => GDP,GTP (M00050)
Pyrimidine ribonucleotide biosynthesis, UMP => UDP/UTP,CDP/CTP (M00052)
CMP-KDO biosynthesis, ribulose-5P => CMP-KDO (M00063)
ADP-LDmanHep biosynthesis, sedoheptulose-7P => ADP-LDmanHep (M00064)
C1-unit interconversion, prokaryotes (M00140)
Citrate cycle, first carbon oxidation, oxaloacetate => 2-oxoglutarate (M00010)
PRPP biosynthesis, ribose-5P => PRPP (M00005)
NAD biosynthesis, aspartate => quinolinate => NAD (M00115)
Proline biosynthesis, glutamate => proline (M00015)
Coenzyme A biosynthesis, pantothenate => CoA (M00120)
F-type ATPase, prokaryotes and chloroplasts (M00157)
V/A-type ATPase, prokaryotes (M00159)
Phosphate acetyltransferase-acetate kinase pathway, acetyl-CoA => acetate (M00579)
Leucine biosynthesis, 2-oxoisovalerate => 2-oxoisocaproate (M00432)
Fatty acid biosynthesis, initiation (M00082)
Pyruvate oxidation, pyruvate => acetyl-CoA (M00307)
Arginine biosynthesis, ornithine => arginine (M00844)
dTDP-L-Rha biosynthesis, Glc-1P => dTDP-L-Rha (M00793)
Lipoic acid biosynthesis, plants and bacteria, octanoyl-ACP => dihydrolipoyl-E2/H (M00881)
UDP-L-FucNAc biosynthesis, UDP-GlcNAc => UDP-L-FucNAc (M00923)
PreQ1 biosynthesis, GTP => 7-Aminomethyl-7-deazaguanine (M00988)
UDP-GlcA/GalA biosynthesis, UDP-Glc => UDP-GlcA => UDP-GalA (M00999)
GDP-Man biosynthesis, Fru-6P => GDP-Man (M01000)

[Related pathways]
Glycolysis / Gluconeogenesis; Citrate cycle (TCA cycle); Pentose phosphate pathway; Pentose and glucuronate interconversions; Fructose and mannose metabolism; Galactose metabolism; Ascorbate and aldarate metabolism; Fatty acid biosynthesis; Mycolic acid biosynthesis; Ubiquinone and other terpenoid-quinone biosynthesis; Oxidative phosphorylation; Arginine biosynthesis; Purine metabolism; Pyrimidine metabolism; Alanine, aspartate and glutamate metabolism; Glycine, serine and threonine metabolism; Monobactam biosynthesis; Cysteine and methionine metabolism; Valine, leucine and isoleucine degradation; Valine, leucine and isoleucine biosynthesis; Lysine biosynthesis; Lysine degradation; Arginine and proline metabolism; Carbapenem biosynthesis; Histidine metabolism; Tyrosine metabolism; Phenylalanine metabolism; Phenylalanine, tyrosine and tryptophan biosynthesis; Novobiocin biosynthesis; beta-Alanine metabolism; Taurine and hypotaurine metabolism; Selenocompound metabolism; Cyanoamino acid metabolism; D-Amino acid metabolism; Glutathione metabolism; Starch and sucrose metabolism; Other glycan degradation; Amino sugar and nucleotide sugar metabolism; Streptomycin biosynthesis; Polyketide sugar unit biosynthesis; Acarbose and validamycin biosynthesis; Lipopolysaccharide biosynthesis; O-Antigen nucleotide sugar biosynthesis; O-Antigen repeat unit biosynthesis; Exopolysaccharide biosynthesis; Peptidoglycan biosynthesis; Teichoic acid biosynthesis; Glycerolipid metabolism; Inositol phosphate metabolism; Glycerophospholipid metabolism; Sphingolipid metabolism; Pyruvate metabolism; Chloroalkane and chloroalkene degradation; Naphthalene degradation; Glyoxylate and dicarboxylate metabolism; Propanoate metabolism; Butanoate metabolism; C5-Branched dibasic acid metabolism; One carbon pool by folate; Methane metabolism; Carbon fixation by Calvin cycle; Other carbon fixation pathways; Thiamine metabolism; Riboflavin metabolism; Vitamin B6 metabolism; Nicotinate and nicotinamide metabolism; Pantothenate and CoA biosynthesis; Biotin metabolism; Lipoic acid metabolism; Folate biosynthesis; Porphyrin metabolism; Terpenoid backbone biosynthesis; Nitrogen metabolism; Sulfur metabolism; Degradation of flavonoids; Biosynthesis of various plant secondary metabolites
